One subsystem of C_acetobutylicum (DriesClose/Validation-PaRMMoSaHN), a genome-scale metabolic model of an organism or community that the file does not name: 11 reactions and 6 genes.

- Glucuronate <=> D-Fructuronate in the cytosol. D-glucuronate aldose-ketose-isomerase (EC 5.3.1.12), encoded by BCPNCO_03710.
- beta-D-Glucuronic acid <=> D-Fructuronate in the cytosol. D-glucuronate aldose-ketose-isomerase (EC 5.3.1.12), encoded by BCPNCO_03710.
- D-Altronate => H2O + 2-keto-3-deoxygluconate in the cytosol. D-altronate hydro-lyase (2-dehydro-3-deoxy-D-gluconate-forming) (EC 4.2.1.7), encoded by BCPNCO_03730.
- ATP + 2-keto-3-deoxygluconate => H+ + ADP + 2-Keto-3-deoxy-6-phosphogluconate in the cytosol. ATP:2-dehydro-3-deoxy-D-gluconate 6-phosphotransferase (EC 2.7.1.178, 2.7.1.45), encoded by BCPNCO_02205.
- 2-Keto-3-deoxy-6-phosphogluconate <=> Pyruvate + Glyceraldehyde3-phosphate in the cytosol. 2-dehydro-3-deoxy-D-gluconate-6-phosphate D-glyceraldehyde-3-phosphate-lyase (EC 4.1.2.55, 4.1.2.14), encoded by BCPNCO_15195.
- 2-Dehydro-3-deoxy-D-galactonate 6-phosphate <=> Pyruvate + Glyceraldehyde3-phosphate in the cytosol. 2-dehydro-3-deoxy-D-galactonate-6-phosphate D-glyceraldehyde-3-phosphate-lyase (pyruvate-forming) (EC 4.1.2.55, 4.1.2.14), encoded by BCPNCO_15195.
- (2R)-2-hydroxy-4-oxopentanedioate <=> Pyruvate + Glyoxalate in the cytosol. D-4-Hydroxy-2-oxoglutarate glyoxylate-lyase (EC 4.1.2.55, 4.1.2.14), encoded by BCPNCO_13535.
- ATP + 2-keto-3-deoxygluconate => H+ + ADP + 2-Dehydro-3-deoxy-D-galactonate 6-phosphate in the cytosol. ATP:2-dehydro-3-deoxy-D-gluconate 6-phosphotransferase (EC 2.7.1.178, 2.7.1.45), encoded by BCPNCO_02205.
- D-Galacturonate <=> D-Tagaturonate in the cytosol. D-Galacturonate aldose-ketose-isomerase (EC 5.3.1.12), encoded by BCPNCO_03710.
- NAD + D-Altronate <=> H+ + NADH + D-Tagaturonate in the cytosol. D-Altronate:NAD+ 3-oxidoreductase (EC 1.1.1.58), encoded by BCPNCO_03725.
- galacturonate <=> D-Tagaturonate in the cytosol. D-Galacturonate aldose-ketose-isomerase (EC 5.3.1.12), encoded by BCPNCO_03710.

Genes: BCPNCO_15195, BCPNCO_03710, BCPNCO_03730, BCPNCO_02205, BCPNCO_03725, BCPNCO_13535

Subsystem: D-galacturonate degradation I